One subsystem of iMM904TKs (JBEI/jqmm), a genome-scale metabolic model of Saccharomyces cerevisiae S288C: 52 reactions and 49 genes.

1. adenylate cyclase, EC 4.6.1.1
   ATP => cAMP + Diphosphate  (cytoplasm)
   Genes: CYR1

2. 3',5'-cyclic-nucleotide phosphodiesterase, EC 3.1.4.17, 3.1.4.53
   cAMP + H2O => AMP + H+  (cytoplasm)
   Genes: PDE2 or PDE1

3. Adenosine monophosphate deaminase, EC 3.5.4.17, 3.5.4.6
   AMP + H+ + H2O => IMP + Ammonium  (cytoplasm)
   Genes: AMD1

4. adenylosuccinate synthase, EC 6.3.4.4
   L-Aspartate + GTP + IMP => N6-(1,2-Dicarboxyethyl)-AMP + GDP + 2 H+ + Phosphate  (cytoplasm)
   Genes: ADE12

5. adenylsuccinate lyase, EC 4.3.2.2
   N6-(1,2-Dicarboxyethyl)-AMP <=> AMP + Fumarate  (cytoplasm)
   Genes: ADE13

6. adenylosuccinate lyase, EC 4.3.2.2
   (S)-2-[5-Amino-1-(5-phospho-D-ribosyl)imidazole-4-carboxamido]succinate <=> 5-Amino-1-(5-Phospho-D-ribosyl)imidazole-4-carboxamide + Fumarate  (cytoplasm)
   Genes: ADE13

7. phosphoribosylaminoimidazolecarboxamide formyltransferase, EC 2.1.2.3
   10-Formyltetrahydrofolate + 5-Amino-1-(5-Phospho-D-ribosyl)imidazole-4-carboxamide <=> 5-Formamido-1-(5-phospho-D-ribosyl)imidazole-4-carboxamide + 5,6,7,8-Tetrahydrofolate  (cytoplasm)
   Genes: ADE16 or ADE17

8. IMP cyclohydrolase, EC 2.1.2.3, 3.5.4.10
   H2O + IMP <=> 5-Formamido-1-(5-phospho-D-ribosyl)imidazole-4-carboxamide  (cytoplasm)
   Genes: ADE16 or ADE17

9. Fumarate dependent DHORD, EC 1.3.98.1
   (S)-Dihydroorotate + Fumarate => Orotate + Succinate  (cytoplasm)
   Genes: URA1

10. orotate phosphoribosyltransferase, EC 2.4.2.10
   Orotidine 5'-phosphate + Diphosphate <=> Orotate + 5-Phospho-alpha-D-ribose 1-diphosphate  (cytoplasm)
   Genes: URA5 or URA10

11. glutamine phosphoribosyldiphosphate amidotransferase, EC 2.4.2.14
   L-Glutamine + H2O + 5-Phospho-alpha-D-ribose 1-diphosphate => L-Glutamate + Diphosphate + 5-Phospho-beta-D-ribosylamine  (cytoplasm)
   Genes: ADE4

12. phosphoribosylglycinamide synthase, EC 6.3.4.13
   ATP + Glycine + 5-Phospho-beta-D-ribosylamine <=> ADP + N1-(5-Phospho-D-ribosyl)glycinamide + H+ + Phosphate  (cytoplasm)
   Genes: ADE57

13. phosphoribosylglycinamide formyltransferase, irreversible
   10-Formyltetrahydrofolate + N1-(5-Phospho-D-ribosyl)glycinamide => N2-Formyl-N1-(5-phospho-D-ribosyl)glycinamide + H+ + 5,6,7,8-Tetrahydrofolate  (cytoplasm)
   Genes: ADE8

14. phosphoribosylformylglycinamidine synthase, EC 6.3.5.3
   ATP + N2-Formyl-N1-(5-phospho-D-ribosyl)glycinamide + L-Glutamine + H2O => ADP + 2-(Formamido)-N1-(5-phospho-D-ribosyl)acetamidine + L-Glutamate + H+ + Phosphate  (cytoplasm)
   Genes: ADE6

15. phosphoribosylaminoimidazole synthase, EC 6.3.3.1
   ATP + 2-(Formamido)-N1-(5-phospho-D-ribosyl)acetamidine => ADP + 5-amino-1-(5-phospho-D-ribosyl)imidazole + 2 H+ + Phosphate  (cytoplasm)
   Genes: ADE57

16. phosphoribosylaminoimidazole carboxylase, EC 4.1.1.21
   5-amino-1-(5-phospho-D-ribosyl)imidazole + CO2 <=> 5-amino-1-(5-phospho-D-ribosyl)imidazole-4-carboxylate + H+  (cytoplasm)
   Genes: ADE2

17. phosphoribosylaminoimidazolesuccinocarboxamide synthase
   5-amino-1-(5-phospho-D-ribosyl)imidazole-4-carboxylate + L-Aspartate + ATP <=> (S)-2-[5-Amino-1-(5-phospho-D-ribosyl)imidazole-4-carboxamido]succinate + ADP + H+ + Phosphate  (cytoplasm)
   Genes: ADE1

18. uracil phosphoribosyltransferase, EC 2.4.2.9
   5-Phospho-alpha-D-ribose 1-diphosphate + Uracil => Diphosphate + UMP  (cytoplasm)
   Genes: FUR1

19. IMP dehydrogenase, EC 1.1.1.205
   H2O + IMP + NAD+ => H+ + NADH + Xanthosine 5'-phosphate  (cytoplasm)
   Genes: IMD2 or IMD3 or YAR075W or IMD4 or YAR073W

20. GMP synthase, EC 6.3.5.2
   ATP + L-Glutamine + H2O + Xanthosine 5'-phosphate => AMP + L-Glutamate + GMP + 2 H+ + Diphosphate  (cytoplasm)
   Genes: GUA1

21. guanylate kinase (GMP:ATP), EC 2.7.4.8
   ATP + GMP <=> ADP + GDP  (cytoplasm)
   Genes: GUK1

22. guanylate kinase (GMP:dATP), EC 2.7.4.8
   dATP + GMP <=> dADP + GDP  (cytoplasm)
   Genes: GUK1

23. aspartate carbamoyltransferase, EC 2.1.3.2
   L-Aspartate + Carbamoyl phosphate => N-Carbamoyl-L-aspartate + H+ + Phosphate  (cytoplasm)
   Genes: URA2

24. dihydroorotase, EC 3.5.2.3
   (S)-Dihydroorotate + H2O <=> N-Carbamoyl-L-aspartate + H+  (cytoplasm)
   Genes: URA4 or URA2

25. ATP adenylyltransferase, EC 2.7.7.53
   ADP + ATP + H+ => P1,P4-Bis(5'-adenosyl) tetraphosphate + Phosphate  (cytoplasm)
   Genes: APA2

26. Ap4A hydrolase, reversible
   P1,P4-Bis(5'-adenosyl) tetraphosphate + H2O <=> 2 ADP + 2 H+  (cytoplasm)
   Genes: HNT2

27. ATP adenylyltransferase
   ADP + GTP + H+ => P1-(5'-adenosyl),P4-(5'-guanosyl) tetraphosphate + Phosphate  (cytoplasm)
   Genes: APA1

28. ATP adenylyltransferase, EC 2.7.7.53
   GDP + GTP + H+ => P1,P4-Bis(5'-guanosyl) tetraphosphate + Phosphate  (cytoplasm)
   Genes: APA1

29. Cytosine deaminase, EC 3.5.4.1
   Cytosine + H+ + H2O => Ammonium + Uracil  (cytoplasm)
   Genes: FCY1

30. deoxyuridine phosphorylase, EC 2.4.2.1, 2.4.2.2, 2.4.2.3
   Deoxyuridine + Phosphate <=> 2-Deoxy-D-ribose 1-phosphate + Uracil  (cytoplasm)
   Genes: PNP1

31. thymidine phosphorylase, EC 2.4.2.2, 2.4.2.4
   Phosphate + Thymidine <=> 2-Deoxy-D-ribose 1-phosphate + Thymine  (cytoplasm)
   Genes: PNP1

32. yUMP synthetase
   alpha-D-Ribose 5-phosphate + Uracil <=> H2O + Pseudouridine 5'-phosphate  (cytoplasm)
   Genes: DEG1 or PUS1 or PUS2 or PUS4

33. CTP synthase (NH3), EC 6.3.4.2
   ATP + Ammonium + UTP => ADP + CTP + 2 H+ + Phosphate  (cytoplasm)
   Genes: URA7 or URA8

34. CTP synthase (glutamine), EC 6.3.4.2
   ATP + L-Glutamine + H2O + UTP => ADP + CTP + L-Glutamate + 2 H+ + Phosphate  (cytoplasm)
   Genes: URA7 or URA8

35. cytidine deaminase, EC 3.5.4.5
   Cytidine + H+ + H2O => Ammonium + Uridine  (cytoplasm)
   Genes: CDD1

36. uridine kinase (ATP:Uridine), EC 2.7.1.213, 2.7.1.48
   ATP + Uridine => ADP + H+ + UMP  (cytoplasm)
   Genes: URK1

37. uridine kinase (GTP:Uridine), EC 2.7.1.48
   GTP + Uridine => GDP + H+ + UMP  (cytoplasm)
   Genes: URK1

38. dCMP deaminase, EC 3.5.4.12
   dCMP + H+ + H2O <=> dUMP + Ammonium  (cytoplasm)
   Genes: DCD1

39. thymidylate synthase, EC 2.1.1.45
   dUMP + 5,10-Methylenetetrahydrofolate => 7,8-Dihydrofolate + dTMP  (cytoplasm)
   Genes: CDC21

40. deoxyguanylate kinase (dGMP:ATP), EC 2.7.4.12, 2.7.4.13, 2.7.4.8
   ATP + dGMP <=> ADP + dGDP  (cytoplasm)
   Genes: GUK1

41. dihydoorotic acid (ubiquinone-6), irreversible, EC 1.3.3.1
   (S)-Dihydroorotate [cytoplasm] + Ubiquinone-6 [mitochondrion] => Orotate [cytoplasm] + Ubiquinol-6 [mitochondrion]
   Genes: URA1

42. dihydoorotic acid dehydrogenase (irreversible), EC 1.3.99.11
   (S)-Dihydroorotate + O2 => Hydrogen peroxide + Orotate  (cytoplasm)
   Genes: URA1

43. deoxyuridine kinase (ATP:Deoxyuridine), EC 2.7.1.145, 2.7.1.21
   ATP + Deoxyuridine => ADP + dUMP + H+  (cytoplasm)

44. dUTP diphosphatase, EC 3.6.1.-, 3.6.1.23, 3.6.1.9
   dUTP + H2O => dUMP + H+ + Diphosphate  (cytoplasm)
   Genes: DUT1

45. orotidine-5'-phosphate decarboxylase, EC 4.1.1.23
   H+ + Orotidine 5'-phosphate => CO2 + UMP  (cytoplasm)
   Genes: URA3

46. 3',5'-cyclic-nucleotide phosphodiesterase, EC 3.1.4.17
   3',5'-Cyclic dAMP + H2O => dAMP + H+  (cytoplasm)
   Genes: PDE2

47. 3',5'-cyclic-nucleotide phosphodiesterase
   3',5'-Cyclic IMP + H2O => H+ + IMP  (cytoplasm)
   Genes: PDE2

48. 3',5'-cyclic-nucleotide phosphodiesterase, EC 3.1.4.17, 3.1.4.35
   3',5'-Cyclic GMP + H2O => GMP + H+  (cytoplasm)
   Genes: PDE2

49. 3',5'-cyclic-nucleotide phosphodiesterase
   3',5'-Cyclic CMP + H2O => CMP + H+  (cytoplasm)
   Genes: PDE2

50. thymidine kinase (ATP:thymidine), EC 2.7.1.145, 2.7.1.21
   ATP + Thymidine => ADP + dTMP + H+  (cytoplasm)

51. thioredoxin reductase (NADPH), EC 1.6.4.5, 1.8.1.9
   H+ + NADPH + Oxidized thioredoxin => NADP+ + Reduced thioredoxin  (cytoplasm)
   Genes: (TRR1 and TRR1) or TRX1 or (TRR1 and TRX2)

52. thioredoxin reductase (NADPH), EC 1.6.4.5, 1.8.1.9
   H+ + NADPH + Oxidized thioredoxin => NADP+ + Reduced thioredoxin  (mitochondrion)
   Genes: TRR2 and TRX3

Genes: CYR1, ADE13, ADE12, ADE16, ADE17, ADE2, AMD1, HNT2, URA2, APA2, APA1, FCY1, URA7, URA8, CDD1, DCD1, GUK1, URA1, URA4, PNP1, DUT1, ADE8, ADE4, GUA1, IMD2, IMD3, YAR075W, IMD4, YAR073W, URA3, URA5, URA10, PDE2, PDE1, ADE57, ADE1, ADE6, CDC21, TRR1, TRX1, TRX2, TRR2, TRX3, FUR1, URK1, DEG1, PUS1, PUS2, PUS4

Subsystem: Purine and Pyrimidine Biosynthesis